One subsystem of Gut microbiome atlas model msp_0483, a genome-scale metabolic model of Veillonella sp. CAG:933 (metagenomic species pangenome msp_0483): 6 reactions.
The model file names no subsystems; reactions are grouped by the subsystem or pathway that their identifiers have in BiGG, VMH, KEGG or MetaCyc, so a group may be only a fragment of its pathway.

1. Chloroacetaldehyde:NAD+ oxidoreductase, EC 1.2.1.3
   H2O + NAD + 2-Chloroethanal => NADH + 2 H+ + Chloroacetic acid  (cytosol)

2. rxn06926, EC 1.18.6.1
   H2O + ATP + H+ + Ethyne + Reducedferredoxin <=> ADP + Phosphate + Ethylene + Oxidizedferredoxin  (cytosol)

3. trans-3-Chloro-2-propene-1-ol:NAD+ oxidoreductase, EC 1.1.1.1
   NAD + trans-3-Chloro-2-propene-1-ol <=> NADH + H+ + 3-Chloroallyl aldehyde  (cytosol)

4. rxn03552, EC 1.2.1.3
   H2O + 3-Chloroallyl aldehyde => 3 H+ + trans-3-Chloroacrylic acid  (cytosol)

5. cis-3-Chloro-2-propene-1-ol:NAD+ oxidoreductase, EC 1.1.1.1
   NAD + cis-3-Chloro-2-propene-1-ol <=> NADH + H+ + cis-3-Chloroallyl aldehyde  (cytosol)

6. rxn06890, EC 1.2.1.3
   H2O + cis-3-Chloroallyl aldehyde => 3 H+ + cis-3-Chloroacrylic acid  (cytosol)

Subsystem: Chloroalkane and chloroalkene degradation